Cardiolipin Biosynthesis CL(i-12:0/i-20:0/i-17:0/i-17:0) (SMP0053855, PW054763)

Organism: Homo sapiens
Category: Disease

Description
Cardiolipin (CL) is an important component of the inner mitochondrial membrane where it constitutes about 20% of the total lipid composition. It is essential for the optimal function of numerous enzymes that are involved in mitochondrial energy metabolism. (Wikipedia) Cardiolipin biosynthesis occurs mainly in the mitochondria, but there also exists an alternative synthesis route for CDP-diacylglycerol that takes place in the endoplasmic reticulum. This second route may supplement this pathway. All membrane-localized enzymes are coloured dark green in the image. First, dihydroxyacetone phosphate (or glycerone phosphate) from glycolysis is used by the cytosolic enzyme glycerol-3-phosphate dehydrogenase [NAD(+)] to synthesize sn-glycerol 3-phosphate. Second, the mitochondrial outer membrane enzyme glycerol-3-phosphate acyltransferase esterifies an acyl-group to the sn-1 position of sn-glycerol 3-phosphate to form 1-acyl-sn-glycerol 3-phosphate (lysophosphatidic acid or LPA). Third, the enzyme 1-acyl-sn-glycerol-3-phosphate acyltransferase converts LPA into phosphatidic acid (PA or 1,2-diacyl-sn-glycerol 3-phosphate) by esterifying an acyl-group to the sn-2 position of the glycerol backbone. PA is then transferred to the inner mitochondrial membrane to continue cardiolipin synthesis. Fourth, magnesium-dependent phosphatidate cytidylyltransferase catalyzes the conversion of PA into CDP-diacylglycerol. Fifth, CDP-diacylglycerol--glycerol-3-phosphate 3-phosphatidyltransferase synthesizes phosphatidylglycerophosphate (PGP). Sixth, phosphatidylglycerophosphatase and protein-tyrosine phosphatase dephosphorylates PGP to form phosphatidylglycerol (PG). Last, cardiolipin synthase catalyzes the synthesis of cardiolipin by transferring a phosphatidyl group from a second CDP-diacylglycerol to PG. It requires a divalent metal cation cofactor. Newly synthesized cardiolipins undergo remodeling, a process carried out by the enzyme tafazzin. A mutated tafazzin gene disrupts this post-synthetic remodeling and causes Barth syndrome (BTHS), an X-linked human disease (PMID: 16973164). BTHS patients seem to lack acyl specificity and consequently, many potential cardiolipin species can exist (PMID: 16226238).

Reactions and transport
1. NADH + Dihydroxyacetone phosphate + Hydrogen Ion => NAD + Glycerol 3-phosphate; catalysed by Glycerol-3-phosphate dehydrogenase [NAD(+)], cytoplasmic (GPD1)
2. Isododecanoyl-CoA + Glycerol 3-phosphate => Coenzyme A + LPA(i-12:0/0:0); catalysed by Glycerol-3-phosphate acyltransferase 1, mitochondrial (GPAM)
3. LPA(i-12:0/0:0) + Isoeicosanoyl-CoA => Coenzyme A + PA(i-12:0/i-20:0); catalysed by 1-acyl-sn-glycerol-3-phosphate acyltransferase epsilon (AGPAT5)
4. Cytidine triphosphate + PA(i-12:0/i-20:0) => CDP-DG(i-12:0/i-20:0) + Pyrophosphate; catalysed by Phosphatidate cytidylyltransferase 2 (CDS2); EC 2.7.7.41
5. CDP-DG(i-12:0/i-20:0) + Glycerol 3-phosphate => Cytidine monophosphate + PGP(i-12:0/i-20:0); catalysed by CDP-diacylglycerol--glycerol-3-phosphate 3-phosphatidyltransferase, mitochondrial (PGS1); EC 2.7.8.5
6. Water + PGP(i-12:0/i-20:0) => Phosphate + PG(i-12:0/i-20:0); catalysed by Phosphatidylglycerophosphatase and protein-tyrosine phosphatase 1 (PTPMT1)
7. CDP-DG(i-17:0/i-17:0) + PG(i-12:0/i-20:0) => Cytidine monophosphate + CL(i-12:0/i-20:0/i-17:0/i-17:0); catalysed by Cardiolipin synthase (CRLS1)

Linked pathways
Glycolysis via Dihydroxyacetone phosphate

Proteins
Phosphatidate cytidylyltransferase 2 (CDS2, O95674); Cardiolipin synthase (CRLS1, Q9UJA2); CDP-diacylglycerol--glycerol-3-phosphate 3-phosphatidyltransferase, mitochondrial (PGS1, Q32NB8); Glycerol-3-phosphate acyltransferase 1, mitochondrial (GPAM, Q9HCL2); Glycerol-3-phosphate dehydrogenase [NAD(+)], cytoplasmic (GPD1, P21695); Phosphatidylglycerophosphatase and protein-tyrosine phosphatase 1 (PTPMT1, Q8WUK0); 1-acyl-sn-glycerol-3-phosphate acyltransferase epsilon (AGPAT5, Q9NUQ2)

Metabolites
CDP-DG(i-12:0/i-20:0); CDP-DG(i-17:0/i-17:0); CL(i-12:0/i-20:0/i-17:0/i-17:0); Coenzyme A; Cytidine monophosphate; Cytidine triphosphate; Dihydroxyacetone phosphate; Glycerol 3-phosphate; Hydrogen Ion; Isododecanoyl-CoA; Isoeicosanoyl-CoA; LPA(i-12:0/0:0); NAD; NADH; PA(i-12:0/i-20:0); PG(i-12:0/i-20:0); PGP(i-12:0/i-20:0); Phosphate; Pyrophosphate; Water

References
PMID 16678169, PMID 21173190, PMID 22409430, PMID 18238778, PMID 16460752, PMID 24549054, PMID 7772607, PMID 14702039, PMID 17974005